242230.3 (emmamglass/ProbioticsAndWomensHealth): Limonene and pinene degradation
Organism: Eggerthella sinensis
5 reactions and 10 genes.
The model file names no subsystems; reactions are grouped by the subsystem or pathway that their identifiers have in BiGG, VMH, KEGG or MetaCyc, so a group may be only a fragment of its pathway.
The model names genes by KEGG entries, such as aoi:AORI_2198. These are probably homologs, not this organism's own genes.

reaction | equation | compartment | EC | gene rule | PMID
cis-2-Methyl-5-isopropylhexa-2,5-dienoyl-CoA hydro-lyase | cis-2-Methyl-5-isopropylhexa-2,5-dienoyl-CoA + H2O <-> 3-Hydroxy-2,6-dimethyl-5-methylene-heptanoyl-CoA | cytosol | 4.2.1.17 | aoi:AORI_2198 or mthn:4412656_01141 or req:REQ_45120 | -
trans-2-Methyl-5-isopropylhexa-2,5-dienoyl-CoA hydro-lyase | trans-2-Methyl-5-isopropylhexa-2,5-dienoyl-CoA + H2O <-> 3-Hydroxy-2,6-dimethyl-5-methylene-heptanoyl-CoA | cytosol | 4.2.1.17 | aoi:AORI_2198 or mthn:4412656_01141 or req:REQ_45120 | -
4-isopropenyl-7-methyloxepan-2-one lactonohydrolase | (4S,7R)-4-Isopropenyl-7-methyl-2-oxo-oxepanone + H2O -> (3S)-6-Hydroxy-3-isopropenyl-heptanoate + H+ | cytosol | 3.1.1.83 | lmoi:VV02_16325 or lmoi:VV02_08280 or kphy:AOZ06_24390 or bcai:K788_0005715 | -
Perillyl-alcohol:NAD+ oxidoreductase | Perillyl alcohol + NAD <-> Perillaldehyde + NADH + H+ | cytosol | 1.1.1.144 | ag:AAC25032 | -
Aldehyde:NAD+ oxidoreductase | Perillaldehyde + H2O + NAD <-> Perillic acid + NADH + 2 H+ | cytosol | 1.2.1.3 | ele:Elen_1838 or ele:Elen_2479 | -